Valine, leucine and isoleucine degradation in Clostridium botulinum B str. Eklund 17B (NRP)
Subsystem of KBase model GCF_000020165.1, a genome-scale metabolic model of Clostridium botulinum B str. Eklund 17B (NRP). It holds 4 reactions and 3 genes.
The model file names no subsystems; reactions are grouped by the subsystem or pathway that their identifiers have in BiGG, VMH, KEGG or MetaCyc, so a group may be only a fragment of its pathway.

- 2-Oxoglutarate + L-Isoleucine <=> L-Glutamate + 3MOP in the cytosol. L-Isoleucine:2-oxoglutarate aminotransferase (EC 2.6.1.42), encoded by CLL_RS22855 and CLL_RS21430.
- 2-Oxoglutarate + L-Valine <=> L-Glutamate + 3-Methyl-2-oxobutanoate in the cytosol. L-Valine:2-oxoglutarate aminotransferase (EC 2.6.1.42, 2.6.1.6), encoded by CLL_RS22855 and CLL_RS21430.
- 2-Oxoglutarate + L-Leucine <=> L-Glutamate + 4MOP in the cytosol. L-Leucine:2-oxoglutarate aminotransferase (EC 2.6.1.42, 2.6.1.6, 2.6.1.67), encoded by CLL_RS22855 and CLL_RS21430.
- Acetyl-CoA + Propionyl-CoA <=> CoA + 2-Methylacetoacetyl-CoA in the cytosol. acetyl-CoA:propanoyl-CoA 2-C-acetyltransferase (EC 2.3.1.16, 2.3.1.9), encoded by CLL_RS19975.

Genes: CLL_RS22855, CLL_RS21430, CLL_RS19975